Pathway: Fructose and mannose metabolism - Streptomyces sp. VN1
KEGG pathway strv00051
Organism: Streptomyces sp. VN1 (Prokaryotes > Bacteria > Actinomycetota > Streptomyces)
Genes are placed on KEGG's reference pathway by orthology. The organism may not use every step.
Only part of this genome's gene assignments is listed here.
Class: Metabolism > Carbohydrate metabolism

Reactions
  D-Fructose 6-phosphate <=> D-Mannose 6-phosphate. D-Mannose 6-phosphate <=> D-Fructose 6-phosphate (R00772, EC 5.3.1.8). Catalysed by mannose-6-phosphate isomerase: manA (EZV63_13515).
  D-Fructose 6-phosphate => D-Fructose 1,6-bisphosphate. ATP + D-Fructose 6-phosphate <=> ADP + D-Fructose 1,6-bisphosphate (R00756, EC 2.7.1.11). Catalysed by ATP-dependent phosphofructokinase / diphosphate-dependent phosphofructokinase: EZV63_08755.
  D-Fructose 1,6-bisphosphate => D-Fructose 6-phosphate. D-Fructose 1,6-bisphosphate + H2O <=> D-Fructose 6-phosphate + Orthophosphate (R00762, EC 3.1.3.11). Catalysed by fructose-1,6-bisphosphatase II: glpX (EZV63_23430).
  D-Fructose 6-phosphate <=> D-Fructose 1,6-bisphosphate. Diphosphate + D-Fructose 6-phosphate <=> Orthophosphate + D-Fructose 1,6-bisphosphate (R00764, EC 2.7.1.90). Catalysed by ATP-dependent phosphofructokinase / diphosphate-dependent phosphofructokinase: EZV63_08755.
  D-Fructose 1-phosphate => D-Fructose 1,6-bisphosphate. ATP + D-Fructose 1-phosphate <=> ADP + D-Fructose 1,6-bisphosphate (R13203, EC 2.7.1.56). Catalysed by 1-phosphofructokinase: pfkB (EZV63_14420).
  L-Rhamnose <=> L-Rhamnulose (R02437, EC 5.3.1.14). Catalysed by L-rhamnose isomerase / sugar isomerase: rhaI (EZV63_33960).
  alpha-D-Glucose <=> D-Fructose (R00878, EC 5.3.1.5). Catalysed by xylose isomerase: xylA (EZV63_04135).

Modules complete in this genome
  GDP-Man biosynthesis, Fru-6P => GDP-Man (M01000)
